One subsystem of Path2Models BMID000000142259, a genome-scale metabolic model of Edwardsiella tarda C07-087: 1 reaction and 1 gene.
The model assigns no subsystems; reactions are grouped by the KEGG pathway of their KEGG reaction, so a group may be only a fragment of its pathway. Arrows are two-way because the pipeline did not curate directions.

1. delta2-isopentenyl-diphosphate:tRNA isopentenyltransferase, EC 2.5.1.75, 2.5.1.8
   Dimethylallyl diphosphate + polynucleotide <-> diphosphate(3-) + tRNA containing 6-isopentenyladenosine  (intracellular)
   Genes: ETAC_01525

Subsystem: Zeatin biosynthesis